Oxidative Phosphorylation in Saccharomyces cerevisiae S288C
Subsystem of Results_151012_glucose_0.25_iMM904_NADcorrected_1127_FTHFLm_YPD (tlawrence3/Tasmanian-Devil), a genome-scale metabolic model of Saccharomyces cerevisiae S288C. It holds 5 reactions and 27 genes.
The model file names no subsystems; reactions are grouped by the subsystem or pathway that their identifiers have in BiGG, VMH, KEGG or MetaCyc, so a group may be only a fragment of its pathway.

- Formate [cytosol] + H [cytosol] + Ubiquinone_6 [mitochondrion] => CO2 [cytosol] + Ubiquinol_6 [mitochondrion]. Formate  dehydrogenase  cytosolicmitochondrial (EC 1.2.2.1), no gene assigned.
- H + Nicotinamide adenine dinucleotide reduced + Ubiquinone_6 => Nicotinamide adenine dinucleotide + Ubiquinol_6 in the mitochondrion. NADH dehydrogenase  mitochondrial (EC 1.6.99.3), encoded by NDI1 or ACP1.
- H2O + Diphosphate => H + 2 Phosphate in the mitochondrion. Inorganic diphosphatase (EC 3.6.1.1), encoded by PPA2.
- 4 Ferrocytochrome_c [mitochondrion] + 6 H [mitochondrion] + O2 [mitochondrion] => 4 Ferricytochrome_c [mitochondrion] + 2 H2O [mitochondrion] + 6 H [cytosol]. Cytochrome c oxidase  mitochondrial, encoded by ((COX1 and COX2 and COX3 and COX9 and COX4 and COX13 and COX6 and COX12 and COX8 and COX7 and COX5A) and CYC7) or ((COX1 and COX2 and COX3 and COX9 and COX4 and COX13 and COX6 and COX12 and COX8 and COX7 and COX5A) and CYC1) or ((COX1 and COX2 and COX3 and COX9 and COX4 and COX13 and COX6 and COX5B and COX12 and COX8 and COX7) and CYC1) or ((COX1 and COX2 and COX3 and COX9 and COX4 and COX13 and COX6 and COX5B and COX12 and COX8 and COX7) and CYC7).
- 2 Ferricytochrome_c [mitochondrion] + 1.5 H [mitochondrion] + Ubiquinol_6 [mitochondrion] => 2 Ferrocytochrome_c [mitochondrion] + 1.5 H [cytosol] + Ubiquinone_6 [mitochondrion]. Ubiquinol 6 cytochrome c reductase, encoded by ((COB and COR1 and QCR7 and RIP1 and QCR6 and QCR9 and QCR10 and QCR8 and CYT1 and QCR2) and CYC7) or ((COB and COR1 and QCR7 and RIP1 and QCR6 and QCR9 and QCR10 and QCR8 and CYT1 and QCR2) and CYC1).